One carbon pool by folate - Corynebacterium ulcerans 131002
KEGG pathway cuj00670
Organism: Corynebacterium ulcerans 131002 (Prokaryotes > Bacteria > Actinomycetota > Corynebacterium)
The steps and any description are KEGG's general ones. This genome's genes are matched to them by orthology.
Class: Metabolism > Metabolism of cofactors and vitamins

C1-unit interconversion, prokaryotes (module M00140, complete in this genome):
1) Tetrahydrofolate <=> 5,10-Methylenetetrahydrofolate. 5,10-Methylenetetrahydrofolate + Glycine + H2O <=> Tetrahydrofolate + L-Serine (R00945, EC 2.1.2.1). Catalysed by glycine hydroxymethyltransferase: glyA (CUL131002_0790).
2) 5,10-Methylenetetrahydrofolate <=> 5,10-Methenyltetrahydrofolate. 5,10-Methylenetetrahydrofolate + NADP+ <=> 5,10-Methenyltetrahydrofolate + NADPH (R01220, EC 1.5.1.5). Catalysed by methylenetetrahydrofolate dehydrogenase (NADP+) / methenyltetrahydrofolate cyclohydrolase: folD (CUL131002_0499).
3) 5,10-Methenyltetrahydrofolate <=> 10-Formyltetrahydrofolate. 5,10-Methenyltetrahydrofolate + H2O <=> 10-Formyltetrahydrofolate + H+ (R01655, EC 3.5.4.9). Catalysed by methylenetetrahydrofolate dehydrogenase (NADP+) / methenyltetrahydrofolate cyclohydrolase: folD.
4) 10-Formyltetrahydrofolate <=> Tetrahydrofolate. Tetrahydrofolate + Formate + ATP <=> ADP + Orthophosphate + 10-Formyltetrahydrofolate (R00943, EC 6.3.4.3). Catalysed by formate--tetrahydrofolate ligase: fhs (CUL131002_1139c).

Further reactions:
5-Methyltetrahydrofolate <=> Tetrahydrofolate. 5-Methyltetrahydrofolate + L-Homocysteine <=> Tetrahydrofolate + L-Methionine (R00946, EC 2.1.1.13). Catalysed by 5-methyltetrahydrofolate--homocysteine methyltransferase: metH (CUL131002_1145c).
Tetrahydrofolate <=> 5,10-Methylenetetrahydrofolate. [Protein]-S8-aminomethyldihydrolipoyllysine + Tetrahydrofolate <=> Dihydrolipoylprotein + 5,10-Methylenetetrahydrofolate + Ammonia (R04125, EC 2.1.2.10). Catalysed by glycine cleavage system T protein (aminomethyltransferase): gcvT (CUL131002_1550).
5,10-Methylenetetrahydrofolate <=> Dihydrofolate. dUMP + 5,10-Methylenetetrahydrofolate <=> Dihydrofolate + dTMP (R02101, EC 2.1.1.45). Catalysed by thymidylate synthase: thyA (CUL131002_0689c).
Dihydrofolate <=> Tetrahydrofolate. Tetrahydrofolate + NAD+ <=> Dihydrofolate + NADH + H+ (R00936, EC 1.5.1.3). Catalysed by dihydrofolate reductase: folA (CUL131002_0688c).
Dihydrofolate <=> Tetrahydrofolate. Tetrahydrofolate + NADP+ <=> Dihydrofolate + NADPH + H+ (R00939, EC 1.5.1.3). Catalysed by dihydrofolate reductase: folA.
5,10-Methylenetetrahydrofolate <=> Tetrahydrofolate. 5,10-Methylenetetrahydrofolate + dUMP + NADPH + H+ <=> Tetrahydrofolate + dTMP + NADP+ (R06613, EC 2.1.1.148). Catalysed by thymidylate synthase (FAD): thyX (CUL131002_1363c).
5,10-Methylenetetrahydrofolate => 5-Methyltetrahydrofolate. 5-Methyltetrahydrofolate + NAD+ <=> 5,10-Methylenetetrahydrofolate + NADH + H+ (R07168, EC 1.5.1.54). Catalysed by methylenetetrahydrofolate reductase (NADH): metF (CUL131002_1518c).
5,10-Methenyltetrahydrofolate => Folinic acid. Folinic acid <=> 5,10-Methenyltetrahydrofolate + H2O (R02300, EC 2.1.2.10). Catalysed by glycine cleavage system T protein (aminomethyltransferase): gcvT.
Folinic acid => 5,10-Methenyltetrahydrofolate. ATP + Folinic acid + H+ <=> ADP + Orthophosphate + 5,10-Methenyltetrahydrofolate (R02301, EC 6.3.3.2). Catalysed by 5-formyltetrahydrofolate cyclo-ligase: CUL131002_0724c.
5,10-Methenyltetrahydrofolate => Tetrahydrofolate. 5'-Phosphoribosylglycinamide + 5,10-Methenyltetrahydrofolate + H2O <=> 5'-Phosphoribosyl-N-formylglycinamide + Tetrahydrofolate (R04326, EC 2.1.2.2). Catalysed by phosphoribosylglycinamide formyltransferase 1: purN (CUL131002_0702).
10-Formyltetrahydrofolate => Tetrahydrofolate. L-Methionyl-tRNA + 10-Formyltetrahydrofolate <=> Tetrahydrofolate + N-Formylmethionyl-tRNA (R03940, EC 2.1.2.9). Catalysed by methionyl-tRNA formyltransferase: fmt (CUL131002_1215c).
10-Formyltetrahydrofolate <=> Tetrahydrofolate. 10-Formyltetrahydrofolate + 5'-Phosphoribosylglycinamide <=> Tetrahydrofolate + 5'-Phosphoribosyl-N-formylglycinamide (R04325, EC 2.1.2.2). Catalysed by phosphoribosylglycinamide formyltransferase 1: purN.
10-Formyltetrahydrofolate <=> Tetrahydrofolate. 10-Formyltetrahydrofolate + 1-(5'-Phosphoribosyl)-5-amino-4-imidazolecarboxamide <=> Tetrahydrofolate + 1-(5'-Phosphoribosyl)-5-formamido-4-imidazolecarboxamide (R04560, EC 2.1.2.3). Catalysed by phosphoribosylaminoimidazolecarboxamide formyltransferase / IMP cyclohydrolase: purH (CUL131002_0703).
Folate => Tetrahydrofolate. Tetrahydrofolate + 2 NAD+ <=> Folate + 2 NADH + 2 H+ (R00937, EC 1.5.1.3). Catalysed by dihydrofolate reductase: folA.
Folate => Tetrahydrofolate. Tetrahydrofolate + 2 NADP+ <=> Folate + 2 NADPH + 2 H+ (R00940, EC 1.5.1.3). Catalysed by dihydrofolate reductase: folA.
Folate <=> Dihydrofolate. Dihydrofolate + NAD+ <=> Folate + NADH + H+ (R02235, EC 1.5.1.3). Catalysed by dihydrofolate reductase: folA.
Folate <=> Dihydrofolate. Dihydrofolate + NADP+ <=> Folate + NADPH + H+ (R02236, EC 1.5.1.3). Catalysed by dihydrofolate reductase: folA.

Modules complete in this genome:
C1-unit interconversion, prokaryotes (M00140)
Betaine biosynthesis, choline => betaine (M00555)
Glycine cleavage system (M00621)
